One subsystem of AGORA2 Streptococcus mutans TCI 163, a genome-scale metabolic model of Streptococcus mutans TCI 163, version 2.01: 14 reactions and 15 genes.

reaction | equation | compartment | EC | gene rule | PMID
NAD Kinase | ATP + NAD+ → ADP + H+ + NADP+ | cytosol | 2.7.1.23 | K7W_RS0104655 | -
NAD kinase (dTTP) | dTTP + NAD+ → dTDP + H+ + NADP+ | cytosol | 2.7.1.23 | K7W_RS0104655 | -
nicotinamide-nucleotide adenylyltransferase | ATP + H+ + NMN → NAD+ + Diphosphate | cytosol | 2.7.7.1, 2.7.7.18 | K7W_RS0108060 | -
NMN phosphatase | ADP + H+ + NMN → ATP + N-Ribosylnicotinamide | cytosol | 3.1.3.2 | K7W_RS0105120 | -
Purine-Nucleoside Phosphorylase | phosphate + N-Ribosylnicotinamide ⇌ H+ + Nicotinamide + alpha-D-Ribose 1-phosphate | cytosol | 2.4.2.-, 2.4.2.1 | (K7W_RS0105525 or K7W_RS0105515) or K7W_RS0105525 or (I6L88_RS03360 [WP_002264100.1] or WP_002268687.1 or WP_002284288.1) | -
nicotinamidase | H2O + Nicotinamide → Nicotinate + Ammonium | cytosol | 3.5.1.19 | K7W_RS0108180 | -
NAPRTase | H+ + Nicotinate + 5-Phospho-alpha-D-ribose 1-diphosphate → Nicotinate D-ribonucleotide + Diphosphate | cytosol | 2.4.2.11 | K7W_RS0102040 or WP_002280832.1 | -
Nicotinate-Nucleotide Adenylyltransferase | ATP + H+ + Nicotinate D-ribonucleotide → Deamino-NAD+ + Diphosphate | cytosol | 2.7.7.1, 2.7.7.18 | K7W_RS0108060 or K7W_RS0108060 | -
NAD synthase (nh3) | ATP + Deamino-NAD+ + Ammonium → AMP + H+ + NAD+ + Diphosphate | cytosol | 6.3.1.5, 6.3.5.1 | K7W_RS0102045 or WP_019805298.1 | -
NAD Synthase (Glutamine-Hydrolysing) | ATP + Deamino-NAD+ + L-glutamine + H2O → AMP + L-glutamate + H+ + NAD+ + Diphosphate | cytosol | 6.3.5.1 | WP_019805298.1 | -
Nicotinate-nucleotide dimethylbenzimidazole phosphoribosyltransferase | 5,6-Dimethylbenzimidazole + Nicotinate D-ribonucleotide → N1-(5-Phospho-alpha-D-ribosyl)-5,6-dimethylbenzimidazole + H+ + Nicotinate | cytosol | 2.4.2.21 | - | -
nucleotide phosphatase | H+ + Nicotinate + alpha-D-Ribose 1-phosphate ⇌ Nicotinate D-ribonucleoside + phosphate | cytosol | 2.4.2.1 | (K7W_RS0105515 or K7W_RS0105525) or (WP_002268687.1 or WP_002284288.1 or I6L88_RS03360 [WP_002264100.1]) | -
Nicotinate D-Ribonucleotide Phosphohydrolase | H2O + Nicotinate D-ribonucleotide → Nicotinate D-ribonucleoside + phosphate | cytosol | 3.1.3.-, 3.1.3.5 | K7W_RS0105440 | -
NADH peroxidase | Hydrogen peroxide + H+ + NADH → 2 H2O + NAD+ | cytosol | - | K7W_RS0104995 or K7W_RS0104995 | -

Subsystem: NAD metabolism